# De Novo Triacylglycerol Biosynthesis TG(18:0/15:0/16:1(9Z)) (PW134683)

Organism: Mus musculus
Category: Metabolic
Propagated by homology from PW019143

## Description
A triglyceride (TG, triacylglycerol, TAG, or triacylglyceride) is an ester derived from glycerol and three fatty acids. Triglycerides are the main constituents of body fat in humans and other animals, as well as vegetable fat. They are also present in the blood to enable the bidirectional transference of adipose fat and blood glucose from the liver, and are a major component of human skin oils. (Wikipedia) De novo biosynthesis of triglycerides is also known as the phosphatidic acid pathway, and it is mainly associated with the liver and adipose tissue. All membrane-localized enzymes are coloured dark green in the image. First, dihydroxyacetone phosphate (or glycerone phosphate) from glycolysis is used by the cytosolic enzyme glycerol-3-phosphate dehydrogenase [NAD(+)] to synthesize sn-glycerol 3-phosphate. Second, the mitochondrial outer membrane enzyme glycerol-3-phosphate acyltransferase esterifies an acyl-group to the sn-1 position of sn-glycerol 3-phosphate to form 1-acyl-sn-glycerol 3-phosphate (lysophosphatidic acid or LPA). The next three steps are localized to the endoplasmic reticulum membrane. The enzyme 1-acyl-sn-glycerol-3-phosphate acyltransferase converts LPA into phosphatidic acid (1,2-diacyl-sn-glycerol 3-phosphate) by esterifying an acyl-group to the sn-2 position of the glycerol backbone. Next, magnesium-dependent phosphatidate phosphatase catalyzes the conversion of phosphatidic acid into diacylglycerol. Last, the enzyme diacylglycerol O-acyltransferase synthesizes triacylglycerol from diacylglycerol and a fatty acyl-CoA.

## Reactions among these elements
1. Dihydroxyacetone phosphate + NADH => Glycerol 3-phosphate + NAD; catalysed by Glycerol-3-phosphate dehydrogenase [NAD(+)], cytoplasmic (Gpd1)
2. Stearoyl-CoA + Glycerol 3-phosphate => Coenzyme A + LysoPA(18:0/0:0); catalysed by Glycerol-3-phosphate acyltransferase (Gpam), glycerol-3-phosphate acyltransferase
3. LysoPA(18:0/0:0) + Pentadecanoyl-CoA => Coenzyme A + PA(18:0/15:0); catalysed by 1-Acyl-sn-glycerol-3-phosphate acyltransferase
4. PA(18:0/15:0) + Water => DG(18:0/15:0/0:0) + Phosphate; catalysed by Phosphatidate phosphatase
5. DG(18:0/15:0/0:0) + Palmitoleyl-CoA => TG(18:0/15:0/16:1(9Z)) + Coenzyme A; catalysed by Diacylglycerol O-acyltransferase

## Proteins
Glycerol-3-phosphate dehydrogenase [NAD(+)], cytoplasmic (Gpd1, P13707)

## Metabolites
Coenzyme A; DG(18:0/15:0/0:0); Dihydroxyacetone phosphate; Glycerol 3-phosphate; Hydrogen Ion; LysoPA(18:0/0:0); NAD; NADH; PA(18:0/15:0); Palmitoleyl-CoA; Pentadecanoyl-CoA; Phosphate; Stearoyl-CoA; TG(18:0/15:0/16:1(9Z)); Water